Path2Models BMID000000141830: Pyruvate metabolism
Organism: Rickettsia japonica (strain ATCC VR-1363 / YH)
18 reactions and 22 genes.
The model assigns no subsystems; reactions are grouped by the KEGG pathway of their KEGG reaction, so a group may be only a fragment of its pathway. Arrows are two-way because the pipeline did not curate directions.

1. Acetyl-CoA:acetyl-CoA C-acetyltransferase, EC 2.3.1.16, 2.3.1.9
   CoA + acetoacetyl-CoA(4-) <=> 2 acetyl-CoA(4-)  (intracellular)
   Genes: RJP_RS05825

2. acetyl-CoA:enzyme N6-(dihydrolipoyl)lysine S-acetyltransferase, EC 2.3.1.12
   dihydrolipoylprotein + acetyl-CoA(4-) <=> CoA + [Dihydrolipoyllysine-residue acetyltransferase] S-acetyldihydrolipoyllysine  (intracellular)
   Genes: RJP_RS03630 or pdhA or RJP_RS01865 or lpdA or lpdA

3. R03270, EC 1.2.4.1
   H(+) + [Dihydrolipoyllysine-residue acetyltransferase] S-acetyldihydrolipoyllysine + Thiamine diphosphate <=> 2-Hydroxyethyl-ThPP + Enzyme N6-(lipoyl)lysine  (intracellular)
   Genes: pdhA or RJP_RS01865 or RJP_RS03630 or lpdA or lpdA

4. pyruvate:thiamin diphosphate acetaldehydetransferase (decarboxylating), EC 1.2.4.1, 2.2.1.6, 4.1.1.1
   H(+) + H(+) + pyruvate + Thiamine diphosphate <=> CO(2) + 2-Hydroxyethyl-ThPP  (intracellular)
   Genes: pdhA or RJP_RS01865 or RJP_RS03630 or lpdA or lpdA or MetaCyc_GJUC_277_MONOMER or MetaCyc_GJUC_278_MONOMER

5. (S)-Malate:NADP+ oxidoreductase(oxaloacetate-decarboxylating), EC 1.1.1.38, 1.1.1.39, 1.1.1.40, 4.1.1.3
   CO(2) + pyruvate + NADPH <=> NADP(+) + (S)-malate  (intracellular)
   Genes: RJP_RS02720 or MetaCyc_GJUC_405_MONOMER

6. (S)-malate hydro-lyase (fumarate-forming), EC 4.2.1.2
   H2O + fumarate(2-) <=> (S)-malate  (intracellular)
   Genes: fumC or MetaCyc_GJUC_768_MONOMER

7. (S)-malate:NAD+ oxidoreductase, EC 1.1.1.299, 1.1.1.37, 1.1.1.38
   H(+) + NADH(2-) + oxaloacetate <=> NAD(+) + (S)-malate  (intracellular)
   Genes: mdh

8. (S)-malate:NAD+ oxidoreductase (decarboxylating), EC 1.1.1.38, 1.1.1.39, 1.1.1.40, 4.1.1.3
   NAD(+) + (S)-malate <=> NADH(2-) + CO(2) + pyruvate  (intracellular)
   Genes: RJP_RS02720 or MetaCyc_GJUC_405_MONOMER

9. pyruvate:ferredoxin 2-oxidoreductase (CoA-acetylating), EC 1.2.7.-, 1.2.7.1
   H(+) + CO(2) + reduced ferredoxin + acetyl-CoA(4-) <=> CoA + oxidized ferredoxin + pyruvate  (intracellular)
   Genes: pdhA or RJP_RS01865 or RJP_RS03630 or lpdA or lpdA

10. ATP:pyruvate,phosphate phosphotransferase, EC 2.7.9.1
   pyruvate + ATP + phosphate <=> H(+) + diphosphate(3-) + AMP + phosphoenolpyruvate  (intracellular)
   Genes: ppdK or MetaCyc_GJUC_517_MONOMER

11. ATP:pyruvate 2-O-phosphotransferase, EC 2.7.1.40
   pyruvate + ATP <=> H(+) + ADP + phosphoenolpyruvate  (intracellular)
   Genes: ndk

12. ATP:oxaloacetate carboxy-lyase (transphosphorylating;phosphoenolpyruvate-forming), EC 4.1.1.49
   CO(2) + ADP + phosphoenolpyruvate <=> ATP + oxaloacetate  (intracellular)

13. (S)-malate:NADP+ oxidoreductase, EC 1.1.1.299, 1.1.1.82
   H(+) + oxaloacetate + NADPH <=> NADP(+) + (S)-malate  (intracellular)
   Genes: mdh or MetaCyc_GJUC_405_MONOMER

14. ATP:pyruvate,water phosphotransferase, EC 2.7.9.2
   H2O + pyruvate + ATP <=> 2 H(+) + AMP + phosphoenolpyruvate + phosphate  (intracellular)
   Genes: MetaCyc_GJUC_517_MONOMER

15. Acetyl-CoA:formate C-acetyltransferase, EC 1.97.1.4, 2.3.1.54
   CoA + pyruvate <=> acetyl-CoA(4-) + formate  (intracellular)
   Genes: pdhA or RJP_RS01865 or RJP_RS03630 or lpdA or lpdA

16. acetyl-CoA:phosphate acetyltransferase, EC 2.3.1.8
   CoA + acetyl phosphate(2-) <=> acetyl-CoA(4-) + phosphate  (intracellular)
   Genes: RJP_RS00810

17. enzyme N6-(dihydrolipoyl)lysine:NAD+ oxidoreductase, EC 1.8.1.4
   H(+) + NADH(2-) + Enzyme N6-(lipoyl)lysine <=> dihydrolipoylprotein + NAD(+)  (intracellular)
   Genes: lpdA or lpdA or odhB or RJP_RS01250 or pdhA or RJP_RS01865 or RJP_RS03630

18. Succinate:ubiquinone oxidoreductase, EC 1.3.5.1
   succinate(2-) + Ubiquinone <=> Ubiquinol + fumarate(2-)  (intracellular)
   Genes: RJP_RS00410 or sdhC or sdhD or sdhA